One subsystem of Lactobacillus reuteri strain 482_46 (Tjmoutinho/Lactobacillus), a genome-scale metabolic model of Limosilactobacillus reuteri: 9 reactions and 6 genes.
The model file names no subsystems; reactions are grouped by the subsystem or pathway that their identifiers have in BiGG, VMH, KEGG or MetaCyc, so a group may be only a fragment of its pathway.

1. sn-Glycero-3-phosphocholine glycerophosphohydrolase, EC 3.1.4.2, 3.1.4.46
   H2O + Glycerophosphocholine -> H+ + Glycerol-3-phosphate + Choline  (cytosol)
   Genes: 1598_._175_._peg_._1073

2. sn-Glycerol-3-phosphate:NADP+ 2-oxidoreductase, EC 1.1.1.94
   NADP + Glycerol-3-phosphate <-> NADPH + H+ + Glycerone-phosphate  (cytosol)
   Genes: 1598_._175_._peg_._425 or 1598_._175_._peg_._425

3. sn-Glycerol-3-phosphate:NAD+ 2-oxidoreductase, EC 1.1.1.8, 1.1.1.94
   NAD + Glycerol-3-phosphate <-> NADH + H+ + Glycerone-phosphate  (cytosol)
   Genes: 1598_._175_._peg_._425 or 1598_._175_._peg_._425

4. Acyl-CoA:glycerone-phosphate O-acyltransferase, EC 2.3.1.42
   Glycerone-phosphate + Acyl-CoA <-> CoA + Acylglycerone phosphate  (cytosol)
   Genes: 1598_._175_._peg_._176

5. sn-Glycero-3-phosphoethanolamine glycerophosphohydrolase, EC 3.1.4.2, 3.1.4.46
   H2O + Glycerophosphoethanolamine <-> H+ + Glycerol-3-phosphate + Aminoethanol  (cytosol)
   Genes: 1598_._175_._peg_._1073

6. CTP:sn-glycerol-3-phosphate cytidylyltransferase, EC 2.7.7.39
   CTP + Glycerol-3-phosphate -> PPi + CDPglycerol  (cytosol)

7. ethanolamine ammonia-lyase (acetaldehyde-forming), EC 4.3.1.7
   Aminoethanol <-> NH3 + Acetaldehyde  (cytosol)
   Genes: 1598_._175_._peg_._742

8. ATP:choline phosphotransferase, EC 2.7.1.32
   ATP + Choline <-> ADP + H+ + Phosphocholine  (cytosol)
   Genes: 1598_._175_._peg_._655

9. CTP:ethanolamine-phosphate cytidylyltransferase, EC 2.7.7.14
   CTP + Phosphoethanolamine <-> PPi + CDPethanolamine  (cytosol)
   Genes: 1598_._175_._peg_._2076

Genes: 1598_._175_._peg_._742, 1598_._175_._peg_._425, 1598_._175_._peg_._1073, 1598_._175_._peg_._2076, 1598_._175_._peg_._655, 1598_._175_._peg_._176

Subsystem: Glycerophospholipid metabolism